Metabolic pathways - Acidiferrobacter sp. SPIII_3 (part 2 of 6)
KEGG pathway acii01100
Organism: Acidiferrobacter sp. SPIII_3 (Prokaryotes > Bacteria > other Gammaproteobacteria > Acidiferrobacter)
Genes are placed on KEGG's reference pathway by orthology. The organism may not use every step.

[Lysine biosynthesis, succinyl-DAP pathway, aspartate => lysine (module M00016, complete in this genome)]
6) N-Succinyl-2-L-amino-6-oxoheptanedioate <=> N-Succinyl-LL-2,6-diaminoheptanedioate. N-Succinyl-LL-2,6-diaminoheptanedioate + 2-Oxoglutarate <=> N-Succinyl-2-L-amino-6-oxoheptanedioate + L-Glutamate (R04475, EC 2.6.1.17). Catalysed by acetylornithine/N-succinyldiaminopimelate aminotransferase: C4901_03835; N-succinyldiaminopimelate aminotransferase: C4901_09600.
7) N-Succinyl-LL-2,6-diaminoheptanedioate <=> LL-2,6-Diaminoheptanedioate. N-Succinyl-LL-2,6-diaminoheptanedioate + H2O <=> Succinate + LL-2,6-Diaminoheptanedioate (R02734, EC 3.5.1.18). Catalysed by succinyl-diaminopimelate desuccinylase: C4901_09610.
8) LL-2,6-Diaminoheptanedioate <=> meso-2,6-Diaminoheptanedioate (R02735, EC 5.1.1.7). Catalysed by diaminopimelate epimerase: C4901_02305.
9) meso-2,6-Diaminoheptanedioate <=> L-Lysine. meso-2,6-Diaminoheptanedioate <=> L-Lysine + CO2 (R00451, EC 4.1.1.20). Catalysed by diaminopimelate decarboxylase: lysA (C4901_02300).

[Pimeloyl-ACP biosynthesis, BioC-BioH pathway, malonyl-ACP => pimeloyl-ACP (module M00572, complete in this genome)]
1) Malonyl-[acyl-carrier protein] <=> Malonyl-[acp] methyl ester. S-Adenosyl-L-methionine + Malonyl-[acyl-carrier protein] <=> S-Adenosyl-L-homocysteine + Malonyl-[acp] methyl ester (R09543, EC 2.1.1.197). Catalysed by malonyl-CoA O-methyltransferase: bioC (C4901_01815).
2) Malonyl-[acp] methyl ester <=> 3-Ketoglutaryl-[acp] methyl ester. Malonyl-[acp] methyl ester + Malonyl-[acyl-carrier protein] <=> 3-Ketoglutaryl-[acp] methyl ester + CO2 + Acyl-carrier protein (R10115, EC 2.3.1.179, 2.3.1.41). Catalysed by 3-oxoacyl-[acyl-carrier-protein] synthase I: C4901_07755; 3-oxoacyl-[acyl-carrier-protein] synthase II: fabF.
3) 3-Ketoglutaryl-[acp] methyl ester <=> 3-Hydroxyglutaryl-[acp] methyl ester. 3-Ketoglutaryl-[acp] methyl ester + NADPH + H+ <=> 3-Hydroxyglutaryl-[acp] methyl ester + NADP+ (R10116, EC 1.1.1.100). Catalysed by 3-oxoacyl-[acyl-carrier protein] reductase: C4901_00600, fabG.
4) 3-Hydroxyglutaryl-[acp] methyl ester <=> Enoylglutaryl-[acp] methyl ester. 3-Hydroxyglutaryl-[acp] methyl ester <=> Enoylglutaryl-[acp] methyl ester + H2O (R10117, EC 4.2.1.59). Catalysed by 3-hydroxyacyl-[acyl-carrier-protein] dehydratase: fabZ.
5) Enoylglutaryl-[acp] methyl ester <=> Glutaryl-[acp] methyl ester. Enoylglutaryl-[acp] methyl ester + NADPH + H+ <=> Glutaryl-[acp] methyl ester + NADP+ (R10118, EC 1.3.1.10). Catalysed by enoyl-[acyl-carrier protein] reductase I: C4901_05820.
6) Glutaryl-[acp] methyl ester <=> 3-Ketopimeloyl-[acp] methyl ester. Glutaryl-[acp] methyl ester + Malonyl-[acyl-carrier protein] <=> 3-Ketopimeloyl-[acp] methyl ester + CO2 + Acyl-carrier protein (R10119, EC 2.3.1.179, 2.3.1.41). Catalysed by 3-oxoacyl-[acyl-carrier-protein] synthase I: C4901_07755; 3-oxoacyl-[acyl-carrier-protein] synthase II: fabF.
7) 3-Ketopimeloyl-[acp] methyl ester <=> 3-Hydroxypimeloyl-[acp] methyl ester. 3-Ketopimeloyl-[acp] methyl ester + NADPH + H+ <=> 3-Hydroxypimeloyl-[acp] methyl ester + NADP+ (R10120, EC 1.1.1.100). Catalysed by 3-oxoacyl-[acyl-carrier protein] reductase: C4901_00600, fabG.
8) 3-Hydroxypimeloyl-[acp] methyl ester <=> Enoylpimeloyl-[acp] methyl ester. 3-Hydroxypimeloyl-[acp] methyl ester <=> Enoylpimeloyl-[acp] methyl ester + H2O (R10121, EC 4.2.1.59). Catalysed by 3-hydroxyacyl-[acyl-carrier-protein] dehydratase: fabZ.
9) Enoylpimeloyl-[acp] methyl ester <=> Pimeloyl-[acyl-carrier protein] methyl ester. Enoylpimeloyl-[acp] methyl ester + NADPH + H+ <=> Pimeloyl-[acyl-carrier protein] methyl ester + NADP+ (R10122, EC 1.3.1.10). Catalysed by enoyl-[acyl-carrier protein] reductase I: C4901_05820.
10) Pimeloyl-[acyl-carrier protein] methyl ester <=> Pimeloyl-[acyl-carrier protein]. Pimeloyl-[acyl-carrier protein] methyl ester + H2O <=> Pimeloyl-[acyl-carrier protein] + Methanol (R09725, EC 3.1.1.85). Catalysed by pimeloyl-[acyl-carrier protein] methyl ester esterase: C4901_01810.

[Methionine biosynthesis, aspartate => homoserine => methionine (module M00017, complete in this genome)]
1) L-Aspartate <=> 4-Phospho-L-aspartate. Reaction R00480 (C4901_11280), as in step 1 of module M00016.
2) 4-Phospho-L-aspartate <=> L-Aspartate 4-semialdehyde. Reaction R02291 (C4901_08455), as in step 2 of module M00016.
3) L-Aspartate 4-semialdehyde <=> L-Homoserine. L-Homoserine + NAD+ <=> L-Aspartate 4-semialdehyde + NADH + H+ (R01773, EC 1.1.1.3). Catalysed by homoserine dehydrogenase: C4901_09460. Alternatively: L-Homoserine + NADP+ <=> L-Aspartate 4-semialdehyde + NADPH + H+ (R01775, EC 1.1.1.3). Catalysed by homoserine dehydrogenase: C4901_09460.
4) L-Homoserine <=> O-Succinyl-L-homoserine. Succinyl-CoA + L-Homoserine <=> CoA + O-Succinyl-L-homoserine (R01777, EC 2.3.1.46). Catalysed by homoserine O-acetyltransferase/O-succinyltransferase: C4901_14630.
5) O-Succinyl-L-homoserine <=> L-Cystathionine. O-Succinyl-L-homoserine + L-Cysteine <=> L-Cystathionine + Succinate (R03260, EC 2.5.1.48). Catalysed by cystathionine gamma-synthase: C4901_06090.
6) From the product of step 3: L-Homoserine <=> O-Phospho-L-homoserine. ATP + L-Homoserine <=> ADP + O-Phospho-L-homoserine (R01771, EC 2.7.1.39). Catalysed by homoserine kinase type II: C4901_16915.
7) O-Phospho-L-homoserine <=> L-Cystathionine. Reaction R13363. No gene is listed for this step.
8) L-Cystathionine <=> L-Homocysteine. L-Cystathionine + H2O <=> L-Homocysteine + Ammonia + Pyruvate (R01286, EC 4.4.1.13). Catalysed by cysteine-S-conjugate beta-lyase: C4901_08785.
9) L-Homocysteine <=> L-Methionine. 5-Methyltetrahydropteroyltri-L-glutamate + L-Homocysteine <=> Tetrahydropteroyltri-L-glutamate + L-Methionine (R04405, EC 2.1.1.14). Catalysed by 5-methyltetrahydropteroyltriglutamate--homocysteine methyltransferase: C4901_16605.

[Deoxyribonucleotide biosynthesis, ADP/GDP/CDP/UDP => dATP/dGTP/dCTP/dUTP (module M00053, complete in this genome)]
1) ADP <=> dADP. dADP + Thioredoxin disulfide + H2O <=> Thioredoxin + ADP (R02017, EC 1.17.4.1). Catalysed by ribonucleoside-diphosphate reductase alpha chain: C4901_16415; ribonucleoside-diphosphate reductase beta chain: C4901_16475.
2) dADP <=> dATP. ATP + dADP <=> ADP + dATP (R01137, EC 2.7.4.6). Catalysed by nucleoside-diphosphate kinase: C4901_10825.
3) New starting compound: GDP <=> dGDP. dGDP + Thioredoxin disulfide + H2O <=> GDP + Thioredoxin (R02019, EC 1.17.4.1). Catalysed by ribonucleoside-diphosphate reductase alpha chain: C4901_16415; ribonucleoside-diphosphate reductase beta chain: C4901_16475.
4) dGDP <=> dGTP. ATP + dGDP <=> ADP + dGTP (R01857, EC 2.7.4.6). Catalysed by nucleoside-diphosphate kinase: C4901_10825.
5) New starting compound: CDP <=> dCDP. dCDP + Thioredoxin disulfide + H2O <=> Thioredoxin + CDP (R02024, EC 1.17.4.1). Catalysed by ribonucleoside-diphosphate reductase alpha chain: C4901_16415; ribonucleoside-diphosphate reductase beta chain: C4901_16475.
6) dCDP <=> dCTP. ATP + dCDP <=> ADP + dCTP (R02326, EC 2.7.4.6). Catalysed by nucleoside-diphosphate kinase: C4901_10825.
7) New starting compound: UDP <=> dUDP. dUDP + Thioredoxin disulfide + H2O <=> Thioredoxin + UDP (R02018, EC 1.17.4.1). Catalysed by ribonucleoside-diphosphate reductase alpha chain: C4901_16415; ribonucleoside-diphosphate reductase beta chain: C4901_16475.
8) dUDP <=> dUTP. ATP + dUDP <=> ADP + dUTP (R02331, EC 2.7.4.6). Catalysed by nucleoside-diphosphate kinase: C4901_10825.

[Siroheme biosynthesis, glutamyl-tRNA => siroheme (module M00846, complete in this genome)]
1) L-Glutamyl-tRNA(Glu) <=> (S)-4-Amino-5-oxopentanoate. Reaction R04109 (C4901_02390), as in step 2 of module M00121.
2) (S)-4-Amino-5-oxopentanoate <=> 5-Aminolevulinate. Reaction R02272 (hemL), as in step 3 of module M00121.
3) 5-Aminolevulinate <=> Porphobilinogen. Reaction R00036 (C4901_01020), as in step 4 of module M00121.
4) Porphobilinogen <=> Hydroxymethylbilane. Reaction R00084 (C4901_02170), as in step 5 of module M00121.
5) Hydroxymethylbilane <=> Uroporphyrinogen III. Reaction R03165 (C4901_02165), as in step 6 of module M00121.
6) Uroporphyrinogen III <=> Precorrin 2. 2 S-Adenosyl-L-methionine + Uroporphyrinogen III <=> 2 S-Adenosyl-L-homocysteine + Precorrin 2 (R03194, EC 2.1.1.107). Catalysed by uroporphyrin-III C-methyltransferase / precorrin-2 dehydrogenase / sirohydrochlorin ferrochelatase: cobA (C4901_06900); uroporphyrin-III C-methyltransferase: cobA (C4901_05870); uroporphyrin-III C-methyltransferase: C4901_02160.
7) Precorrin 2 <=> Sirohydrochlorin. Precorrin 2 + NAD+ <=> Sirohydrochlorin + NADH + H+ (R03947, EC 1.3.1.76). Catalysed by uroporphyrin-III C-methyltransferase / precorrin-2 dehydrogenase / sirohydrochlorin ferrochelatase: cobA.
8) Sirohydrochlorin <=> Siroheme. Siroheme + 2 H+ <=> Fe2+ + Sirohydrochlorin (R02864, EC 4.99.1.4). Catalysed by uroporphyrin-III C-methyltransferase / precorrin-2 dehydrogenase / sirohydrochlorin ferrochelatase: cobA.

[PreQ1 biosynthesis, GTP => 7-Aminomethyl-7-deazaguanine (module M00988, complete in this genome)]
1) GTP <=> Formamidopyrimidine nucleoside triphosphate. Reaction R00428 (C4901_04300), as in step 1 of module M00126.
2) Formamidopyrimidine nucleoside triphosphate <=> 2,5-Diaminopyrimidine nucleoside triphosphate. Reaction R05046 (C4901_04300), as in step 2 of module M00126.
3) 2,5-Diaminopyrimidine nucleoside triphosphate <=> 2,5-Diamino-6-(5'-triphosphoryl-3',4'-trihydroxy-2'-oxopentyl)-amino-4-oxopyrimidine. Reaction R05048 (C4901_04300), as in step 3 of module M00126.
4) 2,5-Diamino-6-(5'-triphosphoryl-3',4'-trihydroxy-2'-oxopentyl)-amino-4-oxopyrimidine <=> 7,8-Dihydroneopterin 3'-triphosphate. Reaction R04639 (C4901_04300), as in step 4 of module M00126.
5) 7,8-Dihydroneopterin 3'-triphosphate <=> 6-Carboxy-5,6,7,8-tetrahydropterin. 7,8-Dihydroneopterin 3'-triphosphate + H2O <=> 6-Carboxy-5,6,7,8-tetrahydropterin + Acetaldehyde + Triphosphate (R09959, EC 4.1.2.50). Catalysed by 6-pyruvoyltetrahydropterin/6-carboxytetrahydropterin synthase: queD (C4901_04725).
6) 6-Carboxy-5,6,7,8-tetrahydropterin <=> 7-Carboxy-7-carbaguanine. 6-Carboxy-5,6,7,8-tetrahydropterin <=> 7-Carboxy-7-carbaguanine + Ammonia (R10002, EC 4.3.99.3). Catalysed by 7-carboxy-7-deazaguanine synthase: C4901_13770.
7) 7-Carboxy-7-carbaguanine <=> 7-Cyano-7-carbaguanine. 2 ATP + Ammonia + 7-Carboxy-7-carbaguanine <=> 2 AMP + 2 Diphosphate + 7-Cyano-7-carbaguanine (R09978, EC 6.3.4.20). Catalysed by 7-cyano-7-deazaguanine synthase: C4901_03905, queC (C4901_13765).
8) 7-Cyano-7-carbaguanine <=> 7-Aminomethyl-7-carbaguanine. 7-Aminomethyl-7-carbaguanine + 2 NADP+ <=> 7-Cyano-7-carbaguanine + 2 NADPH + 2 H+ (R07605, EC 1.7.1.13). Catalysed by 7-cyano-7-deazaguanine reductase: C4901_07945.

[Shikimate pathway, phosphoenolpyruvate + erythrose-4P => chorismate (module M00022, complete in this genome)]
1) Phosphoenolpyruvate + D-Erythrose 4-phosphate <=> 2-Dehydro-3-deoxy-D-arabino-heptonate 7-phosphate. Phosphoenolpyruvate + D-Erythrose 4-phosphate + H2O <=> 2-Dehydro-3-deoxy-D-arabino-heptonate 7-phosphate + Orthophosphate (R01826, EC 2.5.1.54). Catalysed by 3-deoxy-7-phosphoheptulonate synthase: C4901_08105.
2) 2-Dehydro-3-deoxy-D-arabino-heptonate 7-phosphate <=> 3-Dehydroquinate. 2-Dehydro-3-deoxy-D-arabino-heptonate 7-phosphate <=> 3-Dehydroquinate + Orthophosphate (R03083, EC 4.2.3.4). Catalysed by 3-dehydroquinate synthase: C4901_16285.
3) 3-Dehydroquinate <=> 3-Dehydroshikimate. 3-Dehydroquinate <=> 3-Dehydroshikimate + H2O (R03084, EC 4.2.1.10). Catalysed by 3-dehydroquinate dehydratase II: aroQ (C4901_00540).
4) 3-Dehydroshikimate <=> Shikimate. Shikimate + NADP+ <=> 3-Dehydroshikimate + NADPH + H+ (R02413, EC 1.1.1.25). Catalysed by shikimate dehydrogenase: C4901_16010.
5) Shikimate <=> Shikimate 3-phosphate. ATP + Shikimate <=> ADP + Shikimate 3-phosphate (R02412, EC 2.7.1.71). Catalysed by shikimate kinase: C4901_16290.
6) Shikimate 3-phosphate <=> 5-O-(1-Carboxyvinyl)-3-phosphoshikimate. Phosphoenolpyruvate + Shikimate 3-phosphate <=> Orthophosphate + 5-O-(1-Carboxyvinyl)-3-phosphoshikimate (R03460, EC 2.5.1.19). Catalysed by 3-phosphoshikimate 1-carboxyvinyltransferase: aroA (C4901_12065).
7) 5-O-(1-Carboxyvinyl)-3-phosphoshikimate <=> Chorismate. 5-O-(1-Carboxyvinyl)-3-phosphoshikimate <=> Chorismate + Orthophosphate (R01714, EC 4.2.3.5). Catalysed by chorismate synthase: C4901_08425.

[Citrate cycle, first carbon oxidation, oxaloacetate => 2-oxoglutarate (module M00010, complete in this genome)]
1) Oxaloacetate + Acetyl-CoA <=> Citrate. Citrate + CoA <=> Acetyl-CoA + H2O + Oxaloacetate (R00351, EC 2.3.3.1). Catalysed by citrate synthase: gltA (C4901_08100).
2) Citrate <=> Isocitrate. Citrate <=> cis-Aconitate + H2O (R01325, EC 4.2.1.3). Catalysed by aconitate hydratase A / 2-methylisocitrate dehydratase: C4901_14230. Then: Isocitrate <=> cis-Aconitate + H2O (R01900, EC 4.2.1.3). Catalysed by aconitate hydratase A / 2-methylisocitrate dehydratase: C4901_14230. Alternatively: Citrate <=> Isocitrate (R01324, EC 4.2.1.3). Catalysed by aconitate hydratase A / 2-methylisocitrate dehydratase: C4901_14230.
3) Isocitrate <=> 2-Oxoglutarate. Isocitrate + NADP+ <=> Oxalosuccinate + NADPH + H+ (R01899, EC 1.1.1.42). Catalysed by isocitrate dehydrogenase: C4901_08270. Then: Oxalosuccinate <=> 2-Oxoglutarate + CO2 (R00268, EC 1.1.1.42). Catalysed by isocitrate dehydrogenase: C4901_08270. Alternatively: Isocitrate + NADP+ <=> 2-Oxoglutarate + CO2 + NADPH + H+ (R00267, EC 1.1.1.42). Catalysed by isocitrate dehydrogenase: C4901_08270.

[UDP-MurNAc biosynthesis, Fru-6P => UDP-MurNAc (module M00995, complete in this genome)]
1) D-Fructose 6-phosphate <=> D-Glucosamine 6-phosphate. L-Glutamine + D-Fructose 6-phosphate <=> L-Glutamate + D-Glucosamine 6-phosphate (R00768, EC 2.6.1.16). Catalysed by glutamine---fructose-6-phosphate transaminase (isomerizing): glmS (C4901_16975).
2) D-Glucosamine 6-phosphate <=> alpha-D-Glucosamine 1-phosphate. alpha-D-Glucosamine 1-phosphate <=> D-Glucosamine 6-phosphate (R02060, EC 5.4.2.10). Catalysed by phosphoglucosamine mutase: C4901_04535.
3) alpha-D-Glucosamine 1-phosphate <=> N-Acetyl-alpha-D-glucosamine 1-phosphate. Acetyl-CoA + alpha-D-Glucosamine 1-phosphate <=> CoA + N-Acetyl-alpha-D-glucosamine 1-phosphate (R05332, EC 2.3.1.157). Catalysed by bifunctional UDP-N-acetylglucosamine pyrophosphorylase / glucosamine-1-phosphate N-acetyltransferase: glmU (C4901_16980).
4) N-Acetyl-alpha-D-glucosamine 1-phosphate <=> UDP-N-acetyl-alpha-D-glucosamine. UTP + N-Acetyl-alpha-D-glucosamine 1-phosphate <=> Diphosphate + UDP-N-acetyl-alpha-D-glucosamine (R00416, EC 2.7.7.23). Catalysed by bifunctional UDP-N-acetylglucosamine pyrophosphorylase / glucosamine-1-phosphate N-acetyltransferase: glmU.
5) UDP-N-acetyl-alpha-D-glucosamine <=> UDP-N-acetyl-3-(1-carboxyvinyl)-D-glucosamine. Phosphoenolpyruvate + UDP-N-acetyl-alpha-D-glucosamine <=> UDP-N-acetyl-3-(1-carboxyvinyl)-D-glucosamine + Orthophosphate (R00660, EC 2.5.1.7). Catalysed by UDP-N-acetylglucosamine 1-carboxyvinyltransferase: murA (C4901_03130).
6) UDP-N-acetyl-3-(1-carboxyvinyl)-D-glucosamine <=> UDP-N-acetylmuramate. UDP-N-acetylmuramate + NAD+ <=> UDP-N-acetyl-3-(1-carboxyvinyl)-D-glucosamine + NADH + H+ (R03191, EC 1.3.1.98). Catalysed by UDP-N-acetylmuramate dehydrogenase: C4901_03410. Alternatively: UDP-N-acetylmuramate + NADP+ <=> UDP-N-acetyl-3-(1-carboxyvinyl)-D-glucosamine + NADPH + H+ (R03192, EC 1.3.1.98). Catalysed by UDP-N-acetylmuramate dehydrogenase: C4901_03410.

[Tryptophan biosynthesis, chorismate => tryptophan (module M00023, complete in this genome)]
1) Chorismate <=> Anthranilate. Chorismate + Ammonia <=> Anthranilate + Pyruvate + H2O (R00985, EC 4.1.3.27). Catalysed by anthranilate synthase component I: C4901_14395; anthranilate synthase component II: C4901_14390. Alternatively: Chorismate + L-Glutamine <=> Anthranilate + Pyruvate + L-Glutamate (R00986, EC 4.1.3.27). Catalysed by anthranilate synthase component I: C4901_14395; anthranilate synthase component II: C4901_14390.
2) Anthranilate <=> N-(5-Phospho-D-ribosyl)anthranilate. N-(5-Phospho-D-ribosyl)anthranilate + Diphosphate <=> Anthranilate + 5-Phospho-alpha-D-ribose 1-diphosphate (R01073, EC 2.4.2.18). Catalysed by anthranilate phosphoribosyltransferase: trpD (C4901_14385).
3) N-(5-Phospho-D-ribosyl)anthranilate <=> 1-(2-Carboxyphenylamino)-1-deoxy-D-ribulose 5-phosphate (R03509, EC 5.3.1.24). Catalysed by phosphoribosylanthranilate isomerase: C4901_12815.
4) 1-(2-Carboxyphenylamino)-1-deoxy-D-ribulose 5-phosphate <=> Indoleglycerol phosphate. 1-(2-Carboxyphenylamino)-1-deoxy-D-ribulose 5-phosphate <=> Indoleglycerol phosphate + CO2 + H2O (R03508, EC 4.1.1.48). Catalysed by indole-3-glycerol phosphate synthase: C4901_14380.
5) Indoleglycerol phosphate <=> L-Tryptophan. L-Serine + Indoleglycerol phosphate <=> L-Tryptophan + D-Glyceraldehyde 3-phosphate + H2O (R02722, EC 4.2.1.20). Catalysed by tryptophan synthase alpha chain: C4901_12805; tryptophan synthase beta chain: trpB (C4901_12810).

[NAD biosynthesis, aspartate => quinolinate => NAD (module M00115, complete in this genome)]
1) L-Aspartate <=> Iminoaspartate. L-Aspartate + Oxygen <=> Iminoaspartate + Hydrogen peroxide (R00481, EC 1.4.3.16). Catalysed by L-aspartate oxidase: C4901_07060.
2) Iminoaspartate <=> Quinolinate. Quinolinate + 2 H2O + Orthophosphate <=> Iminoaspartate + Glycerone phosphate (R04292, EC 2.5.1.72). Catalysed by quinolinate synthase: C4901_02655.
3) Quinolinate <=> Nicotinate D-ribonucleotide. Nicotinate D-ribonucleotide + Diphosphate + CO2 <=> Quinolinate + 5-Phospho-alpha-D-ribose 1-diphosphate (R03348, EC 2.4.2.19). Catalysed by nicotinate-nucleotide pyrophosphorylase (carboxylating): nadC (C4901_08380).
4) Nicotinate D-ribonucleotide <=> Deamino-NAD+. ATP + Nicotinate D-ribonucleotide <=> Diphosphate + Deamino-NAD+ (R03005, EC 2.7.7.18). Catalysed by nicotinate-nucleotide adenylyltransferase: C4901_02850.
5) Deamino-NAD+ <=> NAD+. ATP + Deamino-NAD+ + Ammonia <=> AMP + Diphosphate + NAD+ (R00189, EC 6.3.1.5). Catalysed by NAD+ synthase: nadE (C4901_11820). Alternatively: ATP + Deamino-NAD+ + L-Glutamine + H2O <=> AMP + Diphosphate + NAD+ + L-Glutamate (R00257, EC 6.3.5.1). Catalysed by NAD+ synthase (glutamine-hydrolysing): C4901_08355.

[Trehalose biosynthesis, D-glucose-1P => trehalose (module M00565, complete in this genome)]
1) D-Glucose 1-phosphate <=> ADP-glucose. ATP + D-Glucose 1-phosphate <=> Diphosphate + ADP-glucose (R00948, EC 2.7.7.27). Catalysed by glucose-1-phosphate adenylyltransferase: glgC (C4901_05930).
2) ADP-glucose <=> Amylose. ADP-glucose + Amylose <=> ADP + Amylose (R02421, EC 2.4.1.21). Catalysed by starch synthase: C4901_05900.
3) Amylose <=> Starch (R02110, EC 2.4.1.18). Catalysed by 1,4-alpha-glucan branching enzyme: C4901_05980, C4901_06035.
4) Starch <=> Maltodextrin. Starch + n H2O <=> (n+1) Maltodextrin (R11261, EC 3.2.1.68). Catalysed by isoamylase: glgX (C4901_06055).
5) Maltodextrin <=> 1-alpha-D-[(1->4)-alpha-D-Glucosyl](n-1)-alpha-D-glucopyranoside (R01824, EC 5.4.99.15). Catalysed by (1->4)-alpha-D-glucan 1-alpha-D-glucosylmutase: treY (C4901_06065).
6) 1-alpha-D-[(1->4)-alpha-D-Glucosyl](n-1)-alpha-D-glucopyranoside <=> alpha,alpha-Trehalose. 1-alpha-D-[(1->4)-alpha-D-Glucosyl](n-1)-alpha-D-glucopyranoside + H2O <=> alpha,alpha-Trehalose + Maltodextrin (R11256, EC 3.2.1.141). Catalysed by maltooligosyltrehalose trehalohydrolase: treZ (C4901_06060).

[Pyrimidine deoxyribonucleotide biosynthesis, UDP => dTTP (module M00938, complete in this genome)]
1) UDP <=> dUDP. Reaction R02018 (C4901_16415, C4901_16475), as in step 7 of module M00053.
2) dUDP <=> dUTP. Reaction R02331 (C4901_10825), as in step 8 of module M00053.
3) dUTP <=> dUMP. dUTP + H2O <=> dUMP + Diphosphate (R02100, EC 3.6.1.23). Catalysed by dUTP diphosphatase: C4901_04010.
4) dUMP <=> dTMP. dUMP + 5,10-Methylenetetrahydrofolate <=> Dihydrofolate + dTMP (R02101, EC 2.1.1.45). Catalysed by thymidylate synthase: C4901_08470.
5) dTMP <=> dTDP. ATP + dTMP <=> ADP + dTDP (R02094, EC 2.7.4.9). Catalysed by dTMP kinase: C4901_08865.
6) dTDP <=> dTTP. ATP + dTDP <=> ADP + dTTP (R02093, EC 2.7.4.6). Catalysed by nucleoside-diphosphate kinase: C4901_10825.

[Ornithine biosynthesis, glutamate => ornithine (module M00028, complete in this genome)]
1) L-Glutamate <=> N-Acetyl-L-glutamate. Acetyl-CoA + L-Glutamate <=> CoA + N-Acetyl-L-glutamate (R00259, EC 2.3.1.1). Catalysed by amino-acid N-acetyltransferase: C4901_04455; glutamate N-acetyltransferase / amino-acid N-acetyltransferase: argJ (C4901_03455).
2) N-Acetyl-L-glutamate <=> N-Acetyl-L-glutamate 5-phosphate. ATP + N-Acetyl-L-glutamate <=> ADP + N-Acetyl-L-glutamate 5-phosphate (R02649, EC 2.7.2.8). Catalysed by acetylglutamate kinase: argB (C4901_02350).
3) N-Acetyl-L-glutamate 5-phosphate <=> N-Acetyl-L-glutamate 5-semialdehyde. N-Acetyl-L-glutamate 5-semialdehyde + Orthophosphate + NADP+ <=> N-Acetyl-L-glutamate 5-phosphate + NADPH + H+ (R03443, EC 1.2.1.38). Catalysed by N-acetyl-gamma-glutamyl-phosphate reductase: C4901_14310.
4) N-Acetyl-L-glutamate 5-semialdehyde <=> N-Acetylornithine. N-Acetylornithine + 2-Oxoglutarate <=> N-Acetyl-L-glutamate 5-semialdehyde + L-Glutamate (R02283, EC 2.6.1.11). Catalysed by acetylornithine/N-succinyldiaminopimelate aminotransferase: C4901_03835.
5) N-Acetylornithine <=> L-Ornithine. N-Acetylornithine + L-Glutamate <=> L-Ornithine + N-Acetyl-L-glutamate (R02282, EC 2.3.1.35). Catalysed by glutamate N-acetyltransferase / amino-acid N-acetyltransferase: argJ.

[Guanine ribonucleotide biosynthesis, IMP => GDP,GTP (module M00050, complete in this genome)]
1) IMP <=> Xanthosine 5'-phosphate. IMP + NAD+ + H2O <=> Xanthosine 5'-phosphate + NADH + H+ (R01130, EC 1.1.1.205). Catalysed by IMP dehydrogenase: C4901_10770.
2) Xanthosine 5'-phosphate <=> GMP. ATP + Xanthosine 5'-phosphate + Ammonia <=> AMP + Diphosphate + GMP (R01230, EC 6.3.5.2). Catalysed by GMP synthase (glutamine-hydrolysing): C4901_10765. Alternatively: ATP + Xanthosine 5'-phosphate + L-Glutamine + H2O <=> AMP + Diphosphate + GMP + L-Glutamate (R01231, EC 6.3.5.2). Catalysed by GMP synthase (glutamine-hydrolysing): C4901_10765.
3) GMP <=> GDP. ATP + GMP <=> ADP + GDP (R00332, EC 2.7.4.8). Catalysed by guanylate kinase: C4901_16085.
4) GDP <=> GTP. ATP + GDP <=> ADP + GTP (R00330, EC 2.7.4.6). Catalysed by nucleoside-diphosphate kinase: C4901_10825.

[Pyrimidine ribonucleotide biosynthesis, UMP => UDP/UTP,CDP/CTP (module M00052, complete in this genome)]
1) UMP <=> UDP. ATP + UMP <=> ADP + UDP (R00158, EC 2.7.4.22). Catalysed by uridylate kinase: C4901_10425.
2) UDP <=> UTP. ATP + UDP <=> ADP + UTP (R00156, EC 2.7.4.6). Catalysed by nucleoside-diphosphate kinase: C4901_10825.
3) UTP <=> CTP. ATP + UTP + Ammonia <=> ADP + Orthophosphate + CTP (R00571, EC 6.3.4.2). Catalysed by CTP synthase: pyrG (C4901_10350). Alternatively: ATP + UTP + L-Glutamine + H2O <=> ADP + Orthophosphate + CTP + L-Glutamate (R00573, EC 6.3.4.2). Catalysed by CTP synthase: pyrG.
4) CTP <=> CDP. ATP + CDP <=> ADP + CTP (R00570, EC 2.7.4.6). Catalysed by nucleoside-diphosphate kinase: C4901_10825.

[ADP-LDmanHep biosynthesis, sedoheptulose-7P => ADP-LDmanHep (module M00064, complete in this genome)]
1) Sedoheptulose 7-phosphate <=> D-glycero-beta-D-manno-Heptose 7-phosphate (R05645, EC 5.3.1.28). Catalysed by D-sedoheptulose 7-phosphate isomerase: C4901_03265.
2) D-glycero-beta-D-manno-Heptose 7-phosphate <=> D-glycero-beta-D-manno-Heptose 1,7-bisphosphate. ATP + D-glycero-beta-D-manno-Heptose 7-phosphate <=> ADP + D-glycero-beta-D-manno-Heptose 1,7-bisphosphate (R05646, EC 2.7.1.167). Catalysed by D-beta-D-heptose 7-phosphate kinase / D-beta-D-heptose 1-phosphate adenosyltransferase: C4901_13985; D-glycero-beta-D-manno-heptose-7-phosphate kinase: rfaE1 (C4901_12030).
3) D-glycero-beta-D-manno-Heptose 1,7-bisphosphate <=> D-glycero-beta-D-manno-Heptose 1-phosphate. D-glycero-beta-D-manno-Heptose 1,7-bisphosphate + H2O <=> D-glycero-beta-D-manno-Heptose 1-phosphate + Orthophosphate (R05647, EC 3.1.3.82). Catalysed by D-glycero-D-manno-heptose 1,7-bisphosphate phosphatase: C4901_01165, C4901_08970.
4) D-glycero-beta-D-manno-Heptose 1-phosphate <=> ADP-D-glycero-beta-D-manno-heptose. ATP + D-glycero-beta-D-manno-Heptose 1-phosphate <=> Diphosphate + ADP-D-glycero-beta-D-manno-heptose (R05644, EC 2.7.7.70). Catalysed by D-beta-D-heptose 7-phosphate kinase / D-beta-D-heptose 1-phosphate adenosyltransferase: C4901_13985; D-glycero-beta-D-manno-heptose 1-phosphate adenylyltransferase: rfaE2 (C4901_03255).
5) ADP-D-glycero-beta-D-manno-heptose <=> ADP-L-glycero-beta-D-manno-heptose (R05176, EC 5.1.3.20). Catalysed by ADP-L-glycero-D-manno-heptose 6-epimerase: rfaD (C4901_12025).

[Coenzyme A biosynthesis, pantothenate => CoA (module M00120, complete in this genome)]
1) Pantothenate <=> D-4'-Phosphopantothenate. ATP + Pantothenate <=> ADP + D-4'-Phosphopantothenate (R03018, EC 2.7.1.33). Catalysed by type III pantothenate kinase: C4901_14250.
2) D-4'-Phosphopantothenate <=> (R)-4'-Phosphopantothenoyl-L-cysteine. CTP + D-4'-Phosphopantothenate + L-Cysteine <=> CMP + Diphosphate + (R)-4'-Phosphopantothenoyl-L-cysteine (R04231, EC 6.3.2.5). Catalysed by phosphopantothenoylcysteine decarboxylase / phosphopantothenate---cysteine ligase: coaBC (C4901_04015).
3) (R)-4'-Phosphopantothenoyl-L-cysteine <=> Pantetheine 4'-phosphate. (R)-4'-Phosphopantothenoyl-L-cysteine <=> Pantetheine 4'-phosphate + CO2 (R03269, EC 4.1.1.36). Catalysed by phosphopantothenoylcysteine decarboxylase / phosphopantothenate---cysteine ligase: coaBC.
4) Pantetheine 4'-phosphate <=> Dephospho-CoA. ATP + Pantetheine 4'-phosphate <=> Diphosphate + Dephospho-CoA (R03035, EC 2.7.7.3). Catalysed by pantetheine-phosphate adenylyltransferase: C4901_01910.
5) Dephospho-CoA <=> CoA. ATP + Dephospho-CoA <=> ADP + CoA (R00130, EC 2.7.1.24). Catalysed by dephospho-CoA kinase: C4901_03585.

[Biotin biosynthesis, pimeloyl-ACP/CoA => biotin (module M00123, complete in this genome)]
1) Pimeloyl-[acyl-carrier protein] <=> 8-Amino-7-oxononanoate. Pimeloyl-[acyl-carrier protein] + L-Alanine <=> 8-Amino-7-oxononanoate + Acyl-carrier protein + CO2 (R10124, EC 2.3.1.47). Catalysed by 8-amino-7-oxononanoate synthase: bioF (C4901_01805).
2) New starting compound: Pimeloyl-CoA <=> 8-Amino-7-oxononanoate. Pimeloyl-CoA + L-Alanine <=> 8-Amino-7-oxononanoate + CoA + CO2 (R03210, EC 2.3.1.47). Catalysed by 8-amino-7-oxononanoate synthase: bioF.
3) 8-Amino-7-oxononanoate <=> 7,8-Diaminononanoate. S-Adenosyl-L-methionine + 8-Amino-7-oxononanoate <=> S-Adenosyl-4-methylthio-2-oxobutanoate + 7,8-Diaminononanoate (R03231, EC 2.6.1.62). Catalysed by adenosylmethionine---8-amino-7-oxononanoate aminotransferase: C4901_14950.
4) 7,8-Diaminononanoate <=> Dethiobiotin. ATP + 7,8-Diaminononanoate + CO2 <=> ADP + Orthophosphate + Dethiobiotin (R03182, EC 6.3.3.3). Catalysed by dethiobiotin synthetase: bioD (C4901_12315), bioD (C4901_14945).
5) Dethiobiotin <=> Biotin. Dethiobiotin + Sulfur donor + 2 S-Adenosyl-L-methionine + 2 e- + 2 H+ <=> Biotin + 2 L-Methionine + 2 5'-Deoxyadenosine (R01078, EC 2.8.1.6). Catalysed by biotin synthase: bioB (C4901_01100).

[Molybdenum cofactor biosynthesis, GTP => molybdenum cofactor (module M00880, complete in this genome)]
1) GTP <=> (8S)-3',8-Cyclo-7,8-dihydroguanosine 5'-triphosphate. GTP + S-Adenosyl-L-methionine + Reduced acceptor <=> (8S)-3',8-Cyclo-7,8-dihydroguanosine 5'-triphosphate + 5'-Deoxyadenosine + L-Methionine + Acceptor (R09394, EC 4.1.99.22). Catalysed by GTP 3',8-cyclase: moaA (C4901_09700), moaA (C4901_15075).
2) (8S)-3',8-Cyclo-7,8-dihydroguanosine 5'-triphosphate <=> Precursor Z. (8S)-3',8-Cyclo-7,8-dihydroguanosine 5'-triphosphate + H2O <=> Precursor Z + Diphosphate (R11372, EC 4.6.1.17). Catalysed by cyclic pyranopterin monophosphate synthase: moaC (C4901_09695).
3) Precursor Z <=> Molybdopterin. Precursor Z + 2 Thiocarboxy-[sulfur-carrier protein] <=> Molybdopterin + 2 Sulfur-carrier protein (R09395, EC 2.8.1.12). Catalysed by molybdopterin synthase catalytic subunit: C4901_09710.
4) Molybdopterin <=> Adenylated molybdopterin. ATP + Molybdopterin <=> Diphosphate + Adenylated molybdopterin (R09726, EC 2.7.7.75). Catalysed by molybdopterin adenylyltransferase: moaB (C4901_16540).
5) Adenylated molybdopterin <=> Molybdoenzyme molybdenum cofactor. Adenylated molybdopterin + Molybdate <=> Molybdoenzyme molybdenum cofactor + AMP + H2O (R09735, EC 2.10.1.1). Catalysed by molybdopterin molybdotransferase: C4901_16545.

[Adenine ribonucleotide biosynthesis, IMP => ADP,ATP (module M00049, complete in this genome)]
1) IMP <=> N6-(1,2-Dicarboxyethyl)-AMP. GTP + IMP + L-Aspartate <=> GDP + Orthophosphate + N6-(1,2-Dicarboxyethyl)-AMP (R01135, EC 6.3.4.4). Catalysed by adenylosuccinate synthase: C4901_08680.
2) N6-(1,2-Dicarboxyethyl)-AMP <=> AMP. N6-(1,2-Dicarboxyethyl)-AMP <=> Fumarate + AMP (R01083, EC 4.3.2.2). Catalysed by adenylosuccinate lyase: C4901_08245.
3) AMP <=> ADP. ATP + AMP <=> 2 ADP (R00127, EC 2.7.4.3). Catalysed by adenylate kinase: C4901_01025.
4) ADP <=> ATP. ATP + NDP <=> ADP + Nucleoside triphosphate (R00331, EC 2.7.4.6). Catalysed by nucleoside-diphosphate kinase: C4901_10825.

[CMP-KDO biosynthesis, ribulose-5P => CMP-KDO (module M00063, complete in this genome)]
1) D-Ribulose 5-phosphate <=> D-Arabinose 5-phosphate. D-Arabinose 5-phosphate <=> D-Ribulose 5-phosphate (R01530, EC 5.3.1.13). Catalysed by arabinose-5-phosphate isomerase: C4901_03015.
2) D-Arabinose 5-phosphate <=> 3-Deoxy-D-manno-octulosonate 8-phosphate. 3-Deoxy-D-manno-octulosonate 8-phosphate + Orthophosphate <=> Phosphoenolpyruvate + D-Arabinose 5-phosphate + H2O (R03254, EC 2.5.1.55). Catalysed by 2-dehydro-3-deoxyphosphooctonate aldolase (KDO 8-P synthase): C4901_10345.
3) 3-Deoxy-D-manno-octulosonate 8-phosphate <=> 3-Deoxy-D-manno-octulosonate. 3-Deoxy-D-manno-octulosonate 8-phosphate + H2O <=> 3-Deoxy-D-manno-octulosonate + Orthophosphate (R03350, EC 3.1.3.45). Catalysed by 3-deoxy-D-manno-octulosonate 8-phosphate phosphatase (KDO 8-P phosphatase): kdsC (C4901_03010).
4) 3-Deoxy-D-manno-octulosonate <=> CMP-3-deoxy-D-manno-octulosonate. CTP + 3-Deoxy-D-manno-octulosonate <=> Diphosphate + CMP-3-deoxy-D-manno-octulosonate (R03351, EC 2.7.7.38). Catalysed by 3-deoxy-manno-octulosonate cytidylyltransferase (CMP-KDO synthetase): kdsB (C4901_09540).

[Assimilatory sulfate reduction, sulfate => H2S (module M00176, complete in this genome)]
1) Sulfate <=> Adenylyl sulfate. ATP + Sulfate <=> Diphosphate + Adenylyl sulfate (R00529, EC 2.7.7.4). Catalysed by sulfate adenylyltransferase subunit 1: C4901_15525; sulfate adenylyltransferase subunit 2: C4901_15530; sulfate adenylyltransferase: sat (C4901_14670).
2) Adenylyl sulfate <=> 3'-Phosphoadenylyl sulfate. ATP + Adenylyl sulfate <=> ADP + 3'-Phosphoadenylyl sulfate (R00509, EC 2.7.1.25). Catalysed by adenylylsulfate kinase: cysC (C4901_07830).
3) 3'-Phosphoadenylyl sulfate <=> Sulfite. Thioredoxin + 3'-Phosphoadenylyl sulfate <=> Thioredoxin disulfide + Sulfite + Adenosine 3',5'-bisphosphate (R02021, EC 1.8.4.8). Catalysed by phosphoadenosine phosphosulfate reductase: C4901_15535.
4) Sulfite <=> Hydrogen sulfide. Hydrogen sulfide + 3 NADP+ + 3 H2O <=> Sulfite + 3 NADPH + 3 H+ (R00858, EC 1.8.1.2). Catalysed by sulfite reductase (NADPH) flavoprotein alpha-component: C4901_15515; sulfite reductase (NADPH) hemoprotein beta-component: C4901_15510.

[Glycine cleavage system (module M00621, complete in this genome)]
1) Glycine + Lipoylprotein <=> [Protein]-S8-aminomethyldihydrolipoyllysine + CO2 (R03425, EC 1.4.4.2). Catalysed by glycine cleavage system P protein (glycine dehydrogenase) subunit 1: C4901_15920; glycine cleavage system P protein (glycine dehydrogenase) subunit 2: C4901_15910.
2) [Protein]-S8-aminomethyldihydrolipoyllysine + Tetrahydrofolate <=> Dihydrolipoylprotein + 5,10-Methylenetetrahydrofolate + Ammonia (R04125, EC 2.1.2.10). Catalysed by glycine cleavage system T protein (aminomethyltransferase): gcvT (C4901_15930).
3) Dihydrolipoylprotein <=> Lipoylprotein. Dihydrolipoylprotein + NAD+ <=> Lipoylprotein + NADH + H+ (R03815, EC 1.8.1.4). Catalysed by dihydrolipoyl dehydrogenase: C4901_02900, C4901_03855, C4901_06830.
4) From the substrate of step 2: Glycine + Tetrahydrofolate <=> Ammonia + 5,10-Methylenetetrahydrofolate. Glycine + Tetrahydrofolate + NAD+ <=> 5,10-Methylenetetrahydrofolate + Ammonia + CO2 + NADH + H+ (R01221, EC 1.4.1.27). Catalysed by glycine cleavage system P protein (glycine dehydrogenase) subunit 1: C4901_15920; glycine cleavage system P protein (glycine dehydrogenase) subunit 2: C4901_15910; dihydrolipoyl dehydrogenase: C4901_02900, C4901_03855, C4901_06830; glycine cleavage system T protein (aminomethyltransferase): gcvT; glycine cleavage system H protein: C4901_03785, C4901_12940, C4901_12950.

[Leucine biosynthesis, 2-oxoisovalerate => 2-oxoisocaproate (module M00432, complete in this genome)]
1) 3-Methyl-2-oxobutanoic acid + Acetyl-CoA <=> alpha-Isopropylmalate. alpha-Isopropylmalate + CoA <=> Acetyl-CoA + 3-Methyl-2-oxobutanoic acid + H2O (R01213, EC 2.3.3.13). Catalysed by 2-isopropylmalate synthase: C4901_12690, leuA (C4901_13925).
2) alpha-Isopropylmalate => (2R,3S)-3-Isopropylmalate. alpha-Isopropylmalate <=> 2-Isopropylmaleate + H2O (R03968, EC 4.2.1.33). Catalysed by 3-isopropylmalate/(R)-2-methylmalate dehydratase large subunit: leuC (C4901_08440); 3-isopropylmalate/(R)-2-methylmalate dehydratase small subunit: leuD (C4901_08445). Then: (2R,3S)-3-Isopropylmalate <=> 2-Isopropylmaleate + H2O (R04001, EC 4.2.1.33). Catalysed by 3-isopropylmalate/(R)-2-methylmalate dehydratase large subunit: leuC; 3-isopropylmalate/(R)-2-methylmalate dehydratase small subunit: leuD.
